Pyruvate metabolism in Mesoplasma florum L1
Subsystem of KBase model GCF_000008305.1, a genome-scale metabolic model of Mesoplasma florum L1. It holds 5 reactions and 2 genes.
The model file names no subsystems; reactions are grouped by the subsystem or pathway that their identifiers have in BiGG, VMH, KEGG or MetaCyc, so a group may be only a fragment of its pathway.

- 2 Cytochrome c3+ + L-Lactate <=> Pyruvate + 2 H+ + 2 Cytochrome c2+ in the cytosol. (S)-Lactate:ferricytochrome-c 2-oxidoreductase (EC 1.1.2.3), encoded by MFL_RS03190 [Mfl596]. KEGG R00196.
- H2O + 1.5 O2 + Phosphate + Pyruvate + H+ => CO2 + 2 H2O2 + Acetylphosphate in the cytosol. Pyruvate Oxidase (2), no gene assigned.
- H2O + (R)-S-Lactoylglutathione => GSH + H+ + D-Lactate in the cytosol. (R)-S-Lactoylglutathione hydrolase (EC 3.1.2.6), encoded by MFL_RS03480 [Mfl656]. KEGG R01736.
- L-Lactate => Formate + Acetaldehyde in the cytosol. (S)-lactate acetaldehyde-lyase (formate-forming) (EC 4.1.2.36), no gene assigned. KEGG R00753.
- NADH + 2 H+ + L-Lactate => H2O + NAD + L-Lactaldehyde in the cytosol. (S)-lactaldehyde:NAD+ oxidoreductase (EC 1.2.1.-, 1.2.1.21, 1.2.1.22), no gene assigned. KEGG R01446.

Genes: MFL_RS03190, MFL_RS03480